# Cardiolipin Biosynthesis CL(16:1(9Z)/12:0/16:1(9Z)/12:0) (SMP0668799)

Organism: Escherichia coli (strain ATCC 8739 / DSM 1576 / Crooks)
Category: Metabolite Pathway / Metabolic
Propagated by homology from SMP0631159

## Description
Phospholipids are membrane components in E. coli. The major phospholipids of E. coli are phosphatidylethanolamine, phosphatidylglycerol, and cardiolipin. All phospholipids contain sn-glycerol-3-phosphate esterified with fatty acids at the sn-1 and sn-2 positions. The reaction starts from a glycerone phosphate (dihydroxyacetone phosphate) produced in glycolysis. The glycerone phosphate is transformed into an sn-glycerol 3-phosphate (glycerol 3 phosphate) by NADPH-driven glycerol-3-phosphate dehydrogenase. sn-Glycerol 3-phosphate is transformed to a 1-acyl-sn-glycerol 3-phosphate (lysophosphatidic acid). This can be achieved by an sn-glycerol-3-phosphate acyltransferase that interacts either with a long-chain acyl-CoA or with an acyl-[acp]. The 1-acyl-sn-glycerol 3-phosphate is transformed into a 1,2-diacyl-sn-glycerol 3-phosphate (phosphatidic acid) through a 1-acylglycerol-3-phosphate O-acyltransferase. This compound is then converted into a CPD-diacylglycerol through a CTP phosphatidate cytididyltransferase. CPD-diacylglycerol can be transformed either into an L-1-phosphatidylserine or an L-1-phosphatidylglycerol-phosphate through a phosphatidylserine synthase or a phosphatidylglycerophosphate synthase, respectively. The L-1-phosphatidylserine transforms into L-1-phosphatidylethanolamine through a phosphatidylserine decarboxylase. On the other hand, L-1-phosphatidylglycerol-phosphate gets transformed into an L-1-phosphatidyl-glycerol through a phosphatidylglycerophosphatase. These 2 products combine to produce a cardiolipin and an ethanolamine. The L-1 phosphatidyl-glycerol can also interact with cardiolipin synthase resulting in a glycerol and a cardiolipin.

## References
PMID 8041620, PMID 9278503, PMID 16738553, PMID 10074094, PMID 6251087, PMID 6997313, PMID 1557036, PMID 2995358